Phylloquinone biosynthesis in an organism or community that the file does not name
Subsystem of Model Exported from COBRA Toolbox (emilpaulitz/PCM), a genome-scale metabolic model of an organism or community that the file does not name. It holds 13 reactions.

reaction | equation | compartment | EC | gene rule | PMID
R03511: phylloquinone:oxidized-dithiothreitol oxidoreductase | Dithiothreitol + Vitamin K1 epoxide => H2O, water + Oxidized dithiothreitol + Phylloquinone | chloroplast | - | - | -
R07262: 1,4-dihydroxy-2-naphthoyl-CoA hydrolase | H2O, water + 1,4-Dihydroxy-2-naphthoyl-CoA => 4 H+, proton + 1,4-Dihydroxy-2-naphthoate + CoA | chloroplast | - | - | -
R04030: O-succinylbenzoate:CoA ligase (AMP-forming) | Adenosine 5-triphosphate + 3 H+, proton + 2-Succinylbenzoate + CoA => Adenosine 5-monophosphate + Diphosphate, Pyrophosphate + 2-Succinylbenzoyl-CoA | chloroplast | - | - | -
R07263: 4-(2-carboxyphenyl)-4-oxobutanoyl-CoA dehydratase (cyclizing) | 2-Succinylbenzoyl-CoA => H2O, water + 1,4-Dihydroxy-2-naphthoyl-CoA | chloroplast | - | - | -
R07262_REV: 1,4-dihydroxy-2-naphthoyl-CoA hydrolase (reversible) | 4 H+, proton + 1,4-Dihydroxy-2-naphthoate + CoA => H2O, water + 1,4-Dihydroxy-2-naphthoyl-CoA | chloroplast | - | - | -
R08165: 2-succinyl-5-enolpyruvyl-6-hydroxy-3-cyclohexene-1-carboxylate synthase | alpha-Ketoglutarate, 2-Oxoglutarate + 2 H+, proton + Isochorismate => 2-Succinyl-5-enolpyruvyl-6-hydroxy-3-cyclohexene-1-carboxylate + CO2, carbon dioxide | chloroplast | - | - | -
R08166: 2-succinyl-6-hydroxy-2,4-cyclohexadiene-1-carboxylate synthase | 2-Succinyl-5-enolpyruvyl-6-hydroxy-3-cyclohexene-1-carboxylate => Pyruvate + H+, proton + (1R,6R)-6-Hydroxy-2-succinylcyclohexa-2,4-diene-1-carboxylate | chloroplast | - | - | -
red_dThThr_h: dithiothreitol reductase; mechanism unknown; required forphylloquinone biosynthesis | NADPH + H+, proton + Oxidized dithiothreitol => NADP+ + Dithiothreitol | chloroplast | - | - | -
R04031: (1R,6R)-6-hydroxy-2-succinylcyclohexa-2,4-diene-1-carboxylate hydrolyase (2-succinylbenzoate-forming) | (1R,6R)-6-Hydroxy-2-succinylcyclohexa-2,4-diene-1-carboxylate => H2O, water + 2-Succinylbenzoate | chloroplast | - | - | -
R05144: peptidyl-glutamate 4-carboxylase (2-methyl-3-phytyl-1,4-naphthoquinone-epoxidizing) | O2, oxygen + Phylloquinol + Gla protein precursor + CO2, carbon dioxide => H2O, water + Vitamin K1 epoxide + Gla protein | chloroplast | - | - | -
glaProt_h: recycling of Gla protein precursor; mechanism unknown; required for phylloquinone biosynthesis | Gla protein => Gla protein precursor + CO2, carbon dioxide | chloroplast | - | - | -
R12254 | 1,4-Dihydroxy-2-naphthoate => 2-Carboxy-1,4-naphthoquinone | chloroplast | - | - | -
R12254_REV: (reversible) | 2-Carboxy-1,4-naphthoquinone => 1,4-Dihydroxy-2-naphthoate | chloroplast | - | - | -